A KEGG organism pathway
Organism: Sulfolobus acidocaldarius DSM 639 (Prokaryotes > Archaea > Thermoproteota > Sulfolobus)
Derived from the reference map by orthology, which does not show that the pathway is active here.

Reaction sequence 1
(1) L-Glutamate => LysW-L-glutamate. L-Glutamate + alpha-Aminoadipate carrier protein LysW + ATP <=> LysW-L-glutamate + ADP + Orthophosphate (R10929, EC 6.3.2.60). Catalysed by glutamate---[amino group carrier protein] ligase: Saci_1621.
(2) LysW-L-glutamate => LysW-L-glutamyl 5-phosphate. LysW-L-glutamate + ATP <=> LysW-L-glutamyl 5-phosphate + ADP (R10930, EC 2.7.2.19). Catalysed by [amino group carrier protein]-L-2-aminoadipate/L-glutamate 6-kinase: Saci_0751.
(3) LysW-L-glutamyl 5-phosphate => LysW-L-glutamate 5-semialdehyde. LysW-L-glutamyl 5-phosphate + NADPH + H+ <=> LysW-L-glutamate 5-semialdehyde + NADP+ + Orthophosphate (R10931, EC 1.2.1.106). Catalysed by [amino group carrier protein]-6-phospho-L-2-aminoadipate/5-phospho-L-glutamate reductase: argC (Saci_0750).
(4) LysW-L-glutamate 5-semialdehyde => LysW-L-ornithine. LysW-L-glutamate 5-semialdehyde + L-Glutamate <=> LysW-L-ornithine + 2-Oxoglutarate (R10932, EC 2.6.1.-). Catalysed by [amino-group carrier protein]-gamma-(L-lysyl/L-ornithyl)-L-glutamate aminotransferase: argD (Saci_0755).
(5) LysW-L-ornithine => L-Ornithine. LysW-L-ornithine + H2O <=> L-Ornithine + alpha-Aminoadipate carrier protein LysW (R10933, EC 3.5.1.132). Catalysed by [amino group carrier protein]-lysine/ornithine hydrolase: Saci_0756.

Reaction sequence 2
(1) Carbamoyl phosphate + L-Ornithine => L-Citrulline. Carbamoyl phosphate + L-Ornithine <=> Orthophosphate + L-Citrulline (R01398, EC 2.1.3.3). Catalysed by ornithine carbamoyltransferase: argF (Saci_1408).
(2) L-Citrulline + L-Aspartate => N-(L-Arginino)succinate. ATP + L-Citrulline + L-Aspartate <=> AMP + Diphosphate + N-(L-Arginino)succinate (R01954, EC 6.3.4.5). Catalysed by argininosuccinate synthase: argG (Saci_1617).
(3) N-(L-Arginino)succinate => L-Arginine + Fumarate. N-(L-Arginino)succinate <=> Fumarate + L-Arginine (R01086, EC 4.3.2.1). Catalysed by argininosuccinate lyase: argH (Saci_1618).

Reaction sequence 3 (genes listed for only part of it)
(1) Ammonia => L-Glutamine. ATP + L-Glutamate + Ammonia <=> ADP + Orthophosphate + L-Glutamine (R00253, EC 6.3.1.2). Catalysed by glutamine synthetase: glnA (Saci_0558), glnA (Saci_1483), glnA (Saci_2141).
(2) L-Glutamine => Carbamoyl phosphate. 2 ATP + L-Glutamine + HCO3- + H2O <=> 2 ADP + Orthophosphate + L-Glutamate + Carbamoyl phosphate (R00575, EC 6.3.5.5). Catalysed by carbamoyl-phosphate synthase large subunit: Saci_1620; carbamoyl-phosphate synthase small subunit: pyrA (Saci_1619).
(3) Carbamoyl phosphate => L-Citrulline. Reaction R01398 (argF), as in step 1 of reaction sequence 2.
(4) L-Citrulline => N-(L-Arginino)succinate. Reaction R01954 (argG), as in step 2 of reaction sequence 2.
(5) N-(L-Arginino)succinate => L-Arginine. Reaction R01086 (argH), as in step 3 of reaction sequence 2.
(6) L-Arginine => CO2 + Ammonia. Reaction R13308. No gene is listed for this step.

Further reactions
L-Glutamate <=> Ammonia. L-Glutamate + NAD+ + H2O <=> 2-Oxoglutarate + Ammonia + NADH + H+ (R00243, EC 1.4.1.3). Catalysed by glutamate dehydrogenase (NAD(P)+): gdhA (Saci_0155).
L-Glutamate <=> Ammonia. L-Glutamate + NADP+ + H2O <=> 2-Oxoglutarate + Ammonia + NADPH + H+ (R00248, EC 1.4.1.3). Catalysed by glutamate dehydrogenase (NAD(P)+): gdhA.
L-Glutamine => Ammonia. L-Glutamine + H2O <=> L-Glutamate + Ammonia (R00256, EC 6.3.5.5). Catalysed by carbamoyl-phosphate synthase large subunit: Saci_1620; carbamoyl-phosphate synthase small subunit: pyrA.
2-Oxoglutarate => L-Glutamate. L-Aspartate + 2-Oxoglutarate <=> Oxaloacetate + L-Glutamate (R00355, EC 2.6.1.1). Catalysed by aspartate aminotransferase: aspB (Saci_1428).

Other genes on the map
Saci_0753: conserved protein [K05826]

The pathway described above: Arginine biosynthesis - Sulfolobus acidocaldarius DSM 639
KEGG pathway sai00220
Class: Metabolism > Amino acid metabolism

Modules complete in this genome
Ornithine biosynthesis, mediated by LysW, glutamate => ornithine (M00763)
Arginine biosynthesis, ornithine => arginine (M00844)
